Cholesterol metabolism in Sarcina nov ERR2221290
Subsystem of AGORA2 Sarcina nov ERR2221290, a genome-scale metabolic model of Sarcina nov ERR2221290, version 2.01. It holds 4 reactions and 5 genes.

reaction | equation | compartment | EC | gene rule | PMID
DMATT: Dimethylallyltranstransferase | Dimethylallyl diphosphate + Isopentenyl diphosphate => Geranyl diphosphate + Diphosphate | cytosol | 2.5.1.1 | unknown gene and ERR2221290.contigs.RAST.CDS.673 and unknown genes | -
GRTT: Geranyltranstransferase | Geranyl diphosphate + Isopentenyl diphosphate => Farnesyl diphosphate + Diphosphate | cytosol | 2.5.1.10 | ERR2221290.contigs.RAST.CDS.673 and unknown genes | -
FRTT: Farnesyltranstransferase | Farnesyl diphosphate + Isopentenyl diphosphate => 2-trans,6-trans,10-trans-geranylgeranyl diphosphate(3-) + Diphosphate | cytosol | 2.5.1.29 | ERR2221290.contigs.RAST.CDS.2702 or ERR2221290.contigs.RAST.CDS.2584 | -
FT: Farnesyltranstransferase (Trans, Trans, Cis-Geranylgeranyl Diphosphate-Generating) | Farnesyl diphosphate + Isopentenyl diphosphate => Diphosphate + trans,trans,cis-Geranylgeranyl diphosphate | cytosol | 2.5.1.- | ERR2221290.contigs.RAST.CDS.1199 or ERR2221290.contigs.RAST.CDS.1339 | -